One subsystem of Model Exported from COBRA Toolbox (emilpaulitz/PCM), a genome-scale metabolic model of Arabidopsis thaliana: 10 reactions and 21 genes.

- H2O, water + Glucono-delta-lactone-6-phosphate => H+, proton + 6-Phospho-D-gluconate in the chloroplast. 6-Phosphogluconolactonase (EC 3.1.1.31), encoded by EMB2024 [AT5G24400] or lcl_NC_003076.8_prot_NP_568445.1_4189.
- Adenosine 5-triphosphate + H+, proton + D-Fructose 6-phosphate => Adenosine 5-diphosphate + Fructose 1,6-bisphosphate in the chloroplast. ATP:D-fructose-6-phosphate 1-phosphotransferase (EC 2.7.1.11), encoded by PFK5 [AT2G22480] or PFK4 [AT5G61580] or lcl_NC_003071.7_prot_NP_850025.1_2612 or lcl_NC_003076.8_prot_NP_001032120.1_9798 or lcl_NC_003076.8_prot_NP_200966.2_9797.
- Adenosine 5-diphosphate + 2-Deoxy-D-ribose 5-phosphate => Adenosine 5-triphosphate + H+, proton + Deoxyribose in the chloroplast. ATP:2-deoxy-D-ribose 5-phosphotransferase (EC 2.7.1.15, 2.7.1.229), encoded by AT1G17160 or lcl_NC_003070.9_prot_NP_001077551.1_3289 or lcl_NC_003070.9_prot_NP_173159.1_3288. Imported from aragem model, gpr from Uniprot
- Adenosine 5-triphosphate + D-Gluconic acid => Adenosine 5-diphosphate + 2 H+, proton + 6-Phospho-D-gluconate in the chloroplast. ATP:D-gluconate 6-phosphotransferase (EC 2.7.1.12), encoded by Potri.019G048200. Evidence and GPR from Uniprot or BRENDA
- alpha-D-Ribose 1-phosphate <=> 2 H+, proton + D-Ribose 5-phosphate in the chloroplast. D-Ribose 1,5-phosphomutase (EC 5.4.2.2), encoded by PGM [AT5G51820] or lcl_NC_003076.8_prot_NP_199995.1_7971.
- NAD+ + 6-Phospho-D-gluconate <=> NADH + CO2, carbon dioxide + Ribulose 5-phosphate in the chloroplast. 6PG dehydrogenase (EC 1.1.1.44), encoded by lcl_NC_003070.9_prot_NP_176601.1_9584 or lcl_NC_003076.8_prot_NP_001318724.1_6043 or lcl_NC_003076.8_prot_NP_001332670.1_6042 or lcl_NC_003076.8_prot_NP_198982.1_6044 or lcl_NC_003076.8_prot_NP_851113.1_6045.
- NADP+ + 6-Phospho-D-gluconate <=> NADPH + CO2, carbon dioxide + Ribulose 5-phosphate in the chloroplast. 6PG dehydrogenase (EC 1.1.1.44), encoded by lcl_NC_003070.9_prot_NP_176601.1_9584 or lcl_NC_003076.8_prot_NP_001318724.1_6043 or lcl_NC_003076.8_prot_NP_001332670.1_6042 or lcl_NC_003076.8_prot_NP_198982.1_6044 or lcl_NC_003076.8_prot_NP_851113.1_6045.
- NAD+ + beta-D-Glucose => NADH + H+, proton + D-Glucono-1,5-lactone in the chloroplast. beta-D-glucose:NAD+ 1-oxoreductase (EC 1.1.1.47), encoded by lcl_NC_003070.9_prot_NP_173838.1_4572 or lcl_NC_003076.8_prot_NP_196815.2_2178 or lcl_NC_003076.8_prot_NP_198428.1_5092. Evidence and GPR from Uniprot or BRENDA
- H2O, water + D-Glucono-1,5-lactone => D-Gluconic acid in the chloroplast. D-glucono-1,5-lactone lactonohydrolase (EC 3.1.1.17), no gene assigned. Evidence and GPR from Uniprot or BRENDA
- NADP+ + beta-D-Glucose => NADPH + H+, proton + D-Glucono-1,5-lactone in the chloroplast. beta-D-glucose:NADP+ 1-oxoreductase (EC 1.1.1.47), encoded by lcl_NC_003070.9_prot_NP_173838.1_4572 or lcl_NC_003076.8_prot_NP_196815.2_2178 or lcl_NC_003076.8_prot_NP_198428.1_5092. Evidence and GPR from Uniprot or BRENDA

Subsystem: Pentose phosphate pathway